Pathway: beta-Lactam resistance - Corynebacterium sp. NML98-0116
KEGG pathway corn01501
Organism: Corynebacterium sp. NML98-0116 (Prokaryotes > Bacteria > Actinomycetota > Corynebacterium)
Projected from a reference pathway through KEGG orthologs, so not all of it need apply to this organism.
Only part of this genome's gene assignments is listed here.
Class: Human Diseases > Drug resistance: antimicrobial

Interactions and regulation (reference wiring, genes placed by orthology)
- Key: -> activation, -| inhibition, => induced expression, =| repressed expression, --- binding, -+- dissociation, ..> indirect effect, -/- lost interaction, ... state change.
- beta-Lactam antibiotics -| BJP05_03535 [ftsI]

Genes
- BJP05_01090: beta-N-acetylglucosaminidase [K01207; EC 3.2.1.52]
- BJP05_03535: cell division protein FtsI [K03587; EC 3.4.16.4]
